One subsystem of Path2Models BMID000000142528, a genome-scale metabolic model of Streptococcus suis (strain JS14): 6 reactions and 10 genes.
The model assigns no subsystems; reactions are grouped by the KEGG pathway of their KEGG reaction, so a group may be only a fragment of its pathway. Arrows are two-way because the pipeline did not curate directions.

1. Acetyl-CoA:acetyl-CoA C-acetyltransferase, EC 2.3.1.16, 2.3.1.9
   CoA + acetoacetyl-CoA(4-) ⇌ 2 acetyl-CoA(4-)  (intracellular)
   Genes: SSUJS14_1611
   KEGG R00238

2. Acetyl-CoA:carbon-dioxide ligase (ADP-forming), EC 6.4.1.2
   H(+) + malonyl-CoA(5-) + ADP + phosphate ⇌ acetyl-CoA(4-) + ATP + bicarbonate  (intracellular)
   Genes: SSUJS14_1756 or SSUJS14_1757 or SSUJS14_1758 or SSUJS14_1760
   KEGG R00742

3. ATP:propanoate phosphotransferase, EC 2.7.2.1, 2.7.2.15
   ATP + propionate ⇌ propanoyl phosphate + ADP  (intracellular)
   Genes: SSUJS14_0134
   KEGG R01353

4. propanoyl-CoA:phosphate propanoyltransferase, EC 2.3.1.8, 2.3.1.n10
   CoA + propanoyl phosphate ⇌ propionyl-CoA(4-) + phosphate  (intracellular)
   Genes: SSUJS14_1038
   KEGG R00921

5. propanoyl-CoA:formate C-propanoyltransferase, EC 2.3.1.54
   formate + propionyl-CoA(4-) ⇌ CoA + 2-oxobutanoate  (intracellular)
   Genes: SSUJS14_0195 or SSUJS14_0801
   KEGG R06987

6. 2-Hydroxybutyrate:NAD+ oxidoreductase, EC 1.1.1.27
   H(+) + NADH(2-) + 2-oxobutanoate ⇌ 2-hydroxybutyrate + NAD(+)  (intracellular)
   Genes: SSUJS14_1052
   KEGG R01000

Genes: SSUJS14_1611, SSUJS14_1756, SSUJS14_1757, SSUJS14_1758, SSUJS14_1760, SSUJS14_1038, SSUJS14_0195, SSUJS14_0801, SSUJS14_0134, SSUJS14_1052

Subsystem: Propanoate metabolism